# Biosynthesis of cofactors - Denitrobacterium detoxificans
KEGG pathway ddt01240
Organism: Denitrobacterium detoxificans (Prokaryotes > Bacteria > Actinomycetota > Denitrobacterium)
Genes are placed on KEGG's reference pathway by orthology. The organism may not use every step.
Class: Pathway map

Pyrimidine ribonucleotide biosynthesis, UMP => UDP/UTP,CDP/CTP (module M00052, complete in this genome)
Step 1: UMP <=> UDP. ATP + UMP <=> ADP + UDP (R00158, EC 2.7.4.22). Catalysed by uridylate kinase: pyrH (AAY81_02505).
Step 2: UDP <=> UTP. ATP + UDP <=> ADP + UTP (R00156, EC 2.7.4.6). Catalysed by nucleoside-diphosphate kinase: AAY81_06530.
Step 3: UTP => CTP. ATP + UTP + Ammonia <=> ADP + Orthophosphate + CTP (R00571, EC 6.3.4.2). Catalysed by CTP synthase: AAY81_07010. Alternatively: ATP + UTP + L-Glutamine + H2O <=> ADP + Orthophosphate + CTP + L-Glutamate (R00573, EC 6.3.4.2). Catalysed by CTP synthase: AAY81_07010.
Step 4: CTP <=> CDP. ATP + CDP <=> ADP + CTP (R00570, EC 2.7.4.6). Catalysed by nucleoside-diphosphate kinase: AAY81_06530.

Coenzyme A biosynthesis, pantothenate => CoA (module M00120, complete in this genome)
Step 1: Pantothenate => D-4'-Phosphopantothenate. ATP + Pantothenate <=> ADP + D-4'-Phosphopantothenate (R03018, EC 2.7.1.33). Catalysed by type III pantothenate kinase: AAY81_01510.
Step 2: D-4'-Phosphopantothenate => (R)-4'-Phosphopantothenoyl-L-cysteine. CTP + D-4'-Phosphopantothenate + L-Cysteine <=> CMP + Diphosphate + (R)-4'-Phosphopantothenoyl-L-cysteine (R04231, EC 6.3.2.5). Catalysed by phosphopantothenoylcysteine decarboxylase / phosphopantothenate---cysteine ligase: AAY81_06280.
Step 3: (R)-4'-Phosphopantothenoyl-L-cysteine => Pantetheine 4'-phosphate. (R)-4'-Phosphopantothenoyl-L-cysteine <=> Pantetheine 4'-phosphate + CO2 (R03269, EC 4.1.1.36). Catalysed by phosphopantothenoylcysteine decarboxylase / phosphopantothenate---cysteine ligase: AAY81_06280.
Step 4: Pantetheine 4'-phosphate => Dephospho-CoA. ATP + Pantetheine 4'-phosphate <=> Diphosphate + Dephospho-CoA (R03035, EC 2.7.7.3). Catalysed by pantetheine-phosphate adenylyltransferase: coaD (AAY81_04215).
Step 5: Dephospho-CoA => CoA. ATP + Dephospho-CoA <=> ADP + CoA (R00130, EC 2.7.1.24). Catalysed by dephospho-CoA kinase: AAY81_07080.

Adenine ribonucleotide biosynthesis, IMP => ADP,ATP (module M00049, complete in this genome)
Step 1: IMP => N6-(1,2-Dicarboxyethyl)-AMP. GTP + IMP + L-Aspartate <=> GDP + Orthophosphate + N6-(1,2-Dicarboxyethyl)-AMP (R01135, EC 6.3.4.4). Catalysed by adenylosuccinate synthase: AAY81_01690.
Step 2: N6-(1,2-Dicarboxyethyl)-AMP => AMP. N6-(1,2-Dicarboxyethyl)-AMP <=> Fumarate + AMP (R01083, EC 4.3.2.2). Catalysed by adenylosuccinate lyase: AAY81_00460.
Step 3: AMP => ADP. ATP + AMP <=> 2 ADP (R00127, EC 2.7.4.3). Catalysed by adenylate kinase: AAY81_07190.
Step 4: ADP => ATP. ATP + NDP <=> ADP + Nucleoside triphosphate (R00331, EC 2.7.4.6). Catalysed by nucleoside-diphosphate kinase: AAY81_06530.

C1-unit interconversion, prokaryotes (module M00140, complete in this genome)
Step 1: Tetrahydrofolate => 5,10-Methylenetetrahydrofolate. 5,10-Methylenetetrahydrofolate + Glycine + H2O <=> Tetrahydrofolate + L-Serine (R00945, EC 2.1.2.1). Catalysed by glycine hydroxymethyltransferase: glyA (AAY81_08185).
Step 2: 5,10-Methylenetetrahydrofolate <=> 5,10-Methenyltetrahydrofolate. 5,10-Methylenetetrahydrofolate + NADP+ <=> 5,10-Methenyltetrahydrofolate + NADPH (R01220, EC 1.5.1.5). Catalysed by methylenetetrahydrofolate dehydrogenase (NADP+) / methenyltetrahydrofolate cyclohydrolase: AAY81_01540.
Step 3: 5,10-Methenyltetrahydrofolate <=> 10-Formyltetrahydrofolate. 5,10-Methenyltetrahydrofolate + H2O <=> 10-Formyltetrahydrofolate + H+ (R01655, EC 3.5.4.9). Catalysed by methylenetetrahydrofolate dehydrogenase (NADP+) / methenyltetrahydrofolate cyclohydrolase: AAY81_01540; methenyltetrahydrofolate cyclohydrolase: AAY81_01535.
Step 4: 10-Formyltetrahydrofolate => Tetrahydrofolate. Tetrahydrofolate + Formate + ATP <=> ADP + Orthophosphate + 10-Formyltetrahydrofolate (R00943, EC 6.3.4.3). Catalysed by formate--tetrahydrofolate ligase: AAY81_01530.

Riboflavin biosynthesis, plants and bacteria, GTP => riboflavin/FMN/FAD (module M00125, partly present)
Step 1: GTP => 2,5-Diamino-6-(5-phospho-D-ribosylamino)pyrimidin-4(3H)-one. GTP + 4 H2O <=> Formate + 2,5-Diamino-6-(5-phospho-D-ribosylamino)pyrimidin-4(3H)-one + 2 Orthophosphate (R00425, EC 3.5.4.25). Catalysed by 3,4-dihydroxy 2-butanone 4-phosphate synthase / GTP cyclohydrolase II: AAY81_08465.
Step 2: 2,5-Diamino-6-(5-phospho-D-ribosylamino)pyrimidin-4(3H)-one => 5-Amino-6-(5'-phosphoribosylamino)uracil. 2,5-Diamino-6-(5-phospho-D-ribosylamino)pyrimidin-4(3H)-one + H2O <=> 5-Amino-6-(5'-phosphoribosylamino)uracil + Ammonia (R03459, EC 3.5.4.26). Catalysed by diaminohydroxyphosphoribosylaminopyrimidine deaminase / 5-amino-6-(5-phosphoribosylamino)uracil reductase: AAY81_08475.
Step 3: 5-Amino-6-(5'-phosphoribosylamino)uracil => 5-Amino-6-(5'-phospho-D-ribitylamino)uracil. 5-Amino-6-(5'-phospho-D-ribitylamino)uracil + NADP+ <=> 5-Amino-6-(5'-phosphoribosylamino)uracil + NADPH + H+ (R03458, EC 1.1.1.193). Catalysed by diaminohydroxyphosphoribosylaminopyrimidine deaminase / 5-amino-6-(5-phosphoribosylamino)uracil reductase: AAY81_08475.
Step 4: 5-Amino-6-(5'-phospho-D-ribitylamino)uracil => 5-Amino-6-(1-D-ribitylamino)uracil. Reaction R07280. No gene is listed for this step.
Step 5: New starting compound: D-Ribulose 5-phosphate => L-3,4-Dihydroxybutan-2-one 4-phosphate. D-Ribulose 5-phosphate <=> L-3,4-Dihydroxybutan-2-one 4-phosphate + Formate (R07281, EC 4.1.99.12). Catalysed by 3,4-dihydroxy 2-butanone 4-phosphate synthase / GTP cyclohydrolase II: AAY81_08465.
Step 6: 5-Amino-6-(1-D-ribitylamino)uracil + L-3,4-Dihydroxybutan-2-one 4-phosphate => 6,7-Dimethyl-8-(D-ribityl)lumazine. 5-Amino-6-(1-D-ribitylamino)uracil + L-3,4-Dihydroxybutan-2-one 4-phosphate <=> 6,7-Dimethyl-8-(D-ribityl)lumazine + 2 H2O + Orthophosphate (R04457, EC 2.5.1.78). Catalysed by 6,7-dimethyl-8-ribityllumazine synthase: ribH (AAY81_08460).
Step 7: 6,7-Dimethyl-8-(D-ribityl)lumazine => Riboflavin. 2 6,7-Dimethyl-8-(D-ribityl)lumazine <=> Riboflavin + 5-Amino-6-(1-D-ribitylamino)uracil (R00066, EC 2.5.1.9). Catalysed by riboflavin synthase: AAY81_08470.
Step 8: Riboflavin => FMN. ATP + Riboflavin <=> ADP + FMN (R00549, EC 2.7.1.26). Catalysed by riboflavin kinase / FMN adenylyltransferase: AAY81_06150.
Step 9: FMN => FAD. ATP + FMN <=> Diphosphate + FAD (R00161, EC 2.7.7.2). Catalysed by riboflavin kinase / FMN adenylyltransferase: AAY81_06150.

De novo pyrimidine biosynthesis, glutamine (+ PRPP) => UMP (module M00051, partly present)
Step 1: L-Glutamine => Carbamoyl phosphate. 2 ATP + L-Glutamine + HCO3- + H2O <=> 2 ADP + Orthophosphate + L-Glutamate + Carbamoyl phosphate (R00575, EC 6.3.5.5). Catalysed by carbamoyl-phosphate synthase large subunit: AAY81_01390, carB (AAY81_06055); carbamoyl-phosphate synthase small subunit: AAY81_06060.
Step 2: Carbamoyl phosphate => N-Carbamoyl-L-aspartate. Carbamoyl phosphate + L-Aspartate <=> Orthophosphate + N-Carbamoyl-L-aspartate (R01397, EC 2.1.3.2). Catalysed by aspartate carbamoyltransferase catalytic subunit: AAY81_06070.
Step 3: N-Carbamoyl-L-aspartate => (S)-Dihydroorotate. (S)-Dihydroorotate + H2O <=> N-Carbamoyl-L-aspartate (R01993, EC 3.5.2.3). Catalysed by dihydroorotase: AAY81_06065.
Step 4: (S)-Dihydroorotate => Orotate. (S)-Dihydroorotate + NAD+ <=> Orotate + H+ + NADH (R01869, EC 1.3.1.14). Catalysed by dihydroorotate dehydrogenase electron transfer subunit: AAY81_06015; dihydroorotate dehydrogenase (NAD+) catalytic subunit: AAY81_06010.
Step 5: Orotate + 5-Phospho-alpha-D-ribose 1-diphosphate => Orotidine 5'-phosphate. Orotidine 5'-phosphate + Diphosphate <=> Orotate + 5-Phospho-alpha-D-ribose 1-diphosphate (R01870, EC 2.4.2.10). Catalysed by orotate phosphoribosyltransferase: AAY81_04580.
Step 6: Orotidine 5'-phosphate => UMP. Orotidine 5'-phosphate <=> UMP + CO2 (R00965, EC 4.1.1.23). Catalysed by orotidine-5'-phosphate decarboxylase: AAY81_06005.

Menaquinone biosynthesis, chorismate (+ polyprenyl-PP) => menaquinol (module M00116, partly present)
Step 1: Chorismate <=> Isochorismate (R01717, EC 5.4.4.2). Catalysed by menaquinone-specific isochorismate synthase: AAY81_09905.
Step 2: Isochorismate => 2-Succinyl-5-enolpyruvyl-6-hydroxy-3-cyclohexene-1-carboxylate. Isochorismate + 2-Oxoglutarate <=> 2-Succinyl-5-enolpyruvyl-6-hydroxy-3-cyclohexene-1-carboxylate + CO2 (R08165, EC 2.2.1.9). Catalysed by 2-succinyl-5-enolpyruvyl-6-hydroxy-3-cyclohexene-1-carboxylate synthase: AAY81_09900.
Step 3: 2-Succinyl-5-enolpyruvyl-6-hydroxy-3-cyclohexene-1-carboxylate => (1R,6R)-6-Hydroxy-2-succinylcyclohexa-2,4-diene-1-carboxylate. Reaction R08166. No gene is listed for this step.
Step 4: (1R,6R)-6-Hydroxy-2-succinylcyclohexa-2,4-diene-1-carboxylate => 2-Succinylbenzoate. Reaction R04031. No gene is listed for this step.
Step 5: 2-Succinylbenzoate => 2-Succinylbenzoyl-CoA. ATP + 2-Succinylbenzoate + CoA <=> AMP + Diphosphate + 2-Succinylbenzoyl-CoA (R04030, EC 6.2.1.26). Catalysed by o-succinylbenzoate---CoA ligase: AAY81_09885.
Step 6: 2-Succinylbenzoyl-CoA => 1,4-Dihydroxy-2-naphthoyl-CoA. 2-Succinylbenzoyl-CoA <=> 1,4-Dihydroxy-2-naphthoyl-CoA + H2O (R07263, EC 4.1.3.36). Catalysed by naphthoate synthase: AAY81_09890.
Step 7: 1,4-Dihydroxy-2-naphthoyl-CoA => 1,4-Dihydroxy-2-naphthoate. Reaction R07262. No gene is listed for this step.
Step 8: 1,4-Dihydroxy-2-naphthoate + all-trans-Polyprenyl diphosphate => Demethylmenaquinol. all-trans-Polyprenyl diphosphate + 1,4-Dihydroxy-2-naphthoate <=> Demethylmenaquinol + Diphosphate + CO2 (R10757, EC 2.5.1.74). Catalysed by 1,4-dihydroxy-2-naphthoate polyprenyltransferase: AAY81_05675.
Step 9: Demethylmenaquinol => Menaquinol. Demethylmenaquinol + S-Adenosyl-L-methionine <=> Menaquinol + S-Adenosyl-L-homocysteine (R09736, EC 2.1.1.163). Catalysed by demethylmenaquinone methyltransferase / 2-methoxy-6-polyprenyl-1,4-benzoquinol methylase: AAY81_01555.

Heme biosynthesis, plants and bacteria, glutamate => heme (module M00121, partly present)
Step 1: L-Glutamate => L-Glutamyl-tRNA(Glu). tRNA(Glu) + L-Glutamate + ATP <=> L-Glutamyl-tRNA(Glu) + Diphosphate + AMP (R05578, EC 6.1.1.17). Catalysed by glutamyl-tRNA synthetase: AAY81_05155.
Step 2: L-Glutamyl-tRNA(Glu) => (S)-4-Amino-5-oxopentanoate. Reaction R04109. No gene is listed for this step.
Step 3: (S)-4-Amino-5-oxopentanoate => 5-Aminolevulinate. 5-Aminolevulinate <=> (S)-4-Amino-5-oxopentanoate (R02272, EC 5.4.3.8). Catalysed by glutamate-1-semialdehyde 2,1-aminomutase: AAY81_04390.
Step 4: 5-Aminolevulinate => Porphobilinogen. 2 5-Aminolevulinate <=> Porphobilinogen + 2 H2O (R00036, EC 4.2.1.24). Catalysed by porphobilinogen synthase: AAY81_04375.
Step 5: Porphobilinogen => Hydroxymethylbilane. 4 Porphobilinogen + H2O <=> Hydroxymethylbilane + 4 Ammonia (R00084, EC 2.5.1.61). Catalysed by hydroxymethylbilane synthase: AAY81_04360.
Step 6: Hydroxymethylbilane => Uroporphyrinogen III. Hydroxymethylbilane <=> Uroporphyrinogen III + H2O (R03165, EC 4.2.1.75). Catalysed by uroporphyrinogen III methyltransferase / synthase: AAY81_04365.
Step 7: Uroporphyrinogen III => Coproporphyrinogen III. Reaction R03197. No gene is listed for this step.
Step 8: Coproporphyrinogen III => Protoporphyrinogen IX. Reaction R03220 or R06895. No gene is listed for this step.
Step 9: Protoporphyrinogen IX => Protoporphyrin. Reaction R03222 or R09489 or R12605. No gene is listed for this step.
Step 10: Protoporphyrin => Heme. Protoporphyrin + Fe2+ <=> Heme + 2 H+ (R00310, EC 4.98.1.1). Catalysed by protoporphyrin/coproporphyrin ferrochelatase: AAY81_06285.

Pimeloyl-ACP biosynthesis, BioC-BioH pathway, malonyl-ACP => pimeloyl-ACP (module M00572, partly present)
Step 1: Malonyl-[acyl-carrier protein] => Malonyl-[acp] methyl ester. Reaction R09543. No gene is listed for this step.
Step 2: Malonyl-[acp] methyl ester => 3-Ketoglutaryl-[acp] methyl ester. Malonyl-[acp] methyl ester + Malonyl-[acyl-carrier protein] <=> 3-Ketoglutaryl-[acp] methyl ester + CO2 + Acyl-carrier protein (R10115, EC 2.3.1.179). Catalysed by 3-oxoacyl-[acyl-carrier-protein] synthase II: AAY81_02090.
Step 3: 3-Ketoglutaryl-[acp] methyl ester => 3-Hydroxyglutaryl-[acp] methyl ester. 3-Ketoglutaryl-[acp] methyl ester + NADPH + H+ <=> 3-Hydroxyglutaryl-[acp] methyl ester + NADP+ (R10116, EC 1.1.1.100). Catalysed by 3-oxoacyl-[acyl-carrier protein] reductase: AAY81_02085.
Step 4: 3-Hydroxyglutaryl-[acp] methyl ester => Enoylglutaryl-[acp] methyl ester. 3-Hydroxyglutaryl-[acp] methyl ester <=> Enoylglutaryl-[acp] methyl ester + H2O (R10117, EC 4.2.1.59). Catalysed by 3-hydroxyacyl-[acyl-carrier-protein] dehydratase: AAY81_02095.
Step 5: Enoylglutaryl-[acp] methyl ester => Glutaryl-[acp] methyl ester. Reaction R10118. No gene is listed for this step.
Step 6: Glutaryl-[acp] methyl ester => 3-Ketopimeloyl-[acp] methyl ester. Glutaryl-[acp] methyl ester + Malonyl-[acyl-carrier protein] <=> 3-Ketopimeloyl-[acp] methyl ester + CO2 + Acyl-carrier protein (R10119, EC 2.3.1.179). Catalysed by 3-oxoacyl-[acyl-carrier-protein] synthase II: AAY81_02090.
Step 7: 3-Ketopimeloyl-[acp] methyl ester => 3-Hydroxypimeloyl-[acp] methyl ester. 3-Ketopimeloyl-[acp] methyl ester + NADPH + H+ <=> 3-Hydroxypimeloyl-[acp] methyl ester + NADP+ (R10120, EC 1.1.1.100). Catalysed by 3-oxoacyl-[acyl-carrier protein] reductase: AAY81_02085.
Step 8: 3-Hydroxypimeloyl-[acp] methyl ester => Enoylpimeloyl-[acp] methyl ester. 3-Hydroxypimeloyl-[acp] methyl ester <=> Enoylpimeloyl-[acp] methyl ester + H2O (R10121, EC 4.2.1.59). Catalysed by 3-hydroxyacyl-[acyl-carrier-protein] dehydratase: AAY81_02095.
Step 9: Enoylpimeloyl-[acp] methyl ester => Pimeloyl-[acyl-carrier protein] methyl ester. Reaction R10122. No gene is listed for this step.
Step 10: Pimeloyl-[acyl-carrier protein] methyl ester => Pimeloyl-[acyl-carrier protein]. Reaction R09725. No gene is listed for this step.

Siroheme biosynthesis, glutamyl-tRNA => siroheme (module M00846, partly present)
Step 1: L-Glutamyl-tRNA(Glu) => (S)-4-Amino-5-oxopentanoate. Reaction R04109. No gene is listed for this step.
Step 2: (S)-4-Amino-5-oxopentanoate => 5-Aminolevulinate. Reaction R02272 (AAY81_04390), as in step 3 of module M00121.
Step 3: 5-Aminolevulinate => Porphobilinogen. Reaction R00036 (AAY81_04375), as in step 4 of module M00121.
Step 4: Porphobilinogen => Hydroxymethylbilane. Reaction R00084 (AAY81_04360), as in step 5 of module M00121.
Step 5: Hydroxymethylbilane => Uroporphyrinogen III. Reaction R03165 (AAY81_04365), as in step 6 of module M00121.
Step 6: Uroporphyrinogen III => Precorrin 2. 2 S-Adenosyl-L-methionine + Uroporphyrinogen III <=> 2 S-Adenosyl-L-homocysteine + Precorrin 2 (R03194, EC 2.1.1.107). Catalysed by uroporphyrinogen III methyltransferase / synthase: AAY81_04365.
Step 7: Precorrin 2 => Sirohydrochlorin. Precorrin 2 + NAD+ <=> Sirohydrochlorin + NADH + H+ (R03947, EC 1.3.1.76). Catalysed by precorrin-2 dehydrogenase: AAY81_04350.
Step 8: Sirohydrochlorin => Siroheme. Reaction R02864. No gene is listed for this step.

Molybdenum cofactor biosynthesis, GTP => molybdenum cofactor (module M00880, partly present)
Step 1: GTP => (8S)-3',8-Cyclo-7,8-dihydroguanosine 5'-triphosphate. GTP + S-Adenosyl-L-methionine + Reduced acceptor <=> (8S)-3',8-Cyclo-7,8-dihydroguanosine 5'-triphosphate + 5'-Deoxyadenosine + L-Methionine + Acceptor (R09394, EC 4.1.99.22). Catalysed by GTP 3',8-cyclase: AAY81_02240.
Step 2: (8S)-3',8-Cyclo-7,8-dihydroguanosine 5'-triphosphate => Precursor Z. (8S)-3',8-Cyclo-7,8-dihydroguanosine 5'-triphosphate + H2O <=> Precursor Z + Diphosphate (R11372, EC 4.6.1.17). Catalysed by cyclic pyranopterin monophosphate synthase: moaC (AAY81_02245).
Step 3: Precursor Z => Molybdopterin. Reaction R09395. No gene is listed for this step.
Step 4: Molybdopterin => Adenylated molybdopterin. ATP + Molybdopterin <=> Diphosphate + Adenylated molybdopterin (R09726, EC 2.7.7.75). Catalysed by molybdopterin adenylyltransferase: AAY81_08860.
Step 5: Adenylated molybdopterin => Molybdoenzyme molybdenum cofactor. Adenylated molybdopterin + Molybdate <=> Molybdoenzyme molybdenum cofactor + AMP + H2O (R09735, EC 2.10.1.1). Catalysed by molybdopterin molybdotransferase: AAY81_08855.

Pantothenate biosynthesis, valine/L-aspartate => pantothenate (module M00119, partly present)
Step 1: L-Valine <=> 3-Methyl-2-oxobutanoic acid. L-Valine + 2-Oxoglutarate <=> 3-Methyl-2-oxobutanoic acid + L-Glutamate (R01214, EC 2.6.1.42). Catalysed by branched-chain amino acid aminotransferase: AAY81_07585.
Step 2: 3-Methyl-2-oxobutanoic acid => 2-Dehydropantoate. Reaction R01226. No gene is listed for this step.
Step 3: 2-Dehydropantoate => (R)-Pantoate. Reaction R02472. No gene is listed for this step.
Step 4: New starting compound: L-Aspartate => beta-Alanine. L-Aspartate <=> beta-Alanine + CO2 (R00489, EC 4.1.1.11). Catalysed by aspartate 1-decarboxylase: AAY81_06275.
Step 5: (R)-Pantoate + beta-Alanine => Pantothenate. ATP + (R)-Pantoate + beta-Alanine <=> AMP + Diphosphate + Pantothenate (R02473, EC 6.3.2.1). Catalysed by pantoate--beta-alanine ligase: AAY81_06270.

Further reactions
Adenylyl-[sulfur-carrier protein] => Thiocarboxy-[sulfur-carrier protein]. [Enzyme]-S-sulfanylcysteine + Adenylyl-[sulfur-carrier protein] + Reduced acceptor <=> AMP + Thiocarboxy-[sulfur-carrier protein] + [Enzyme]-cysteine + Acceptor (R07461, EC 2.8.1.4). Catalysed by tRNA uracil 4-sulfurtransferase: AAY81_05985.
4-Amino-2-methyl-5-(phosphooxymethyl)pyrimidine => 4-Amino-5-hydroxymethyl-2-methylpyrimidine diphosphate. ATP + 4-Amino-2-methyl-5-(phosphooxymethyl)pyrimidine <=> ADP + 4-Amino-5-hydroxymethyl-2-methylpyrimidine diphosphate (R04509, EC 2.7.4.7). Catalysed by hydroxymethylpyrimidine/phosphomethylpyrimidine kinase: AAY81_06895.
2-Methoxy-6-all-trans-polyprenyl-1,4-benzoquinol => 5-Methoxy-2-methyl-3-(all-trans-polyprenyl)benzene-1,4-diol. S-Adenosyl-L-methionine + 2-Methoxy-6-all-trans-polyprenyl-1,4-benzoquinol <=> S-Adenosyl-L-homocysteine + 5-Methoxy-2-methyl-3-(all-trans-polyprenyl)benzene-1,4-diol (R09737, EC 2.1.1.201). Catalysed by demethylmenaquinone methyltransferase / 2-methoxy-6-polyprenyl-1,4-benzoquinol methylase: AAY81_01555.
Coproporphyrin III => Fe-coproporphyrin III. Fe-coproporphyrin III + 2 H+ <=> Coproporphyrin III + Fe2+ (R11329, EC 4.99.1.9). Catalysed by protoporphyrin/coproporphyrin ferrochelatase: AAY81_06285.
Nicotinate D-ribonucleotide => Deamino-NAD+. ATP + Nicotinate D-ribonucleotide <=> Diphosphate + Deamino-NAD+ (R03005, EC 2.7.7.18). Catalysed by nicotinate-nucleotide adenylyltransferase: AAY81_06565.
Deamino-NAD+ => NAD+. ATP + Deamino-NAD+ + Ammonia <=> AMP + Diphosphate + NAD+ (R00189, EC 6.3.1.5). Catalysed by NAD+ synthase: AAY81_07450.
6-(Hydroxymethyl)-7,8-dihydropterin => Dihydropteroate. 6-(Hydroxymethyl)-7,8-dihydropterin + 4-Aminobenzoate <=> Dihydropteroate + H2O (R03066, EC 2.5.1.15). Catalysed by dihydropteroate synthase: AAY81_01490.
6-Hydroxymethyl-7,8-dihydropterin diphosphate => Dihydropteroate. 6-Hydroxymethyl-7,8-dihydropterin diphosphate + 4-Aminobenzoate <=> Diphosphate + Dihydropteroate (R03067, EC 2.5.1.15). Catalysed by dihydropteroate synthase: AAY81_01490.
Dihydropteroate => Dihydrofolate. ATP + Dihydropteroate + L-Glutamate <=> ADP + Orthophosphate + Dihydrofolate (R02237, EC 6.3.2.12, 6.3.2.17). Catalysed by dihydrofolate synthase / folylpolyglutamate synthase: AAY81_08835.
D-Glucose 1-phosphate => UDP-glucose. UTP + D-Glucose 1-phosphate <=> Diphosphate + UDP-glucose (R00289, EC 2.7.7.9). Catalysed by UTP--glucose-1-phosphate uridylyltransferase: AAY81_02925.
UDP-glucose => UDP-glucuronate. UDP-glucose + H2O + 2 NAD+ <=> UDP-glucuronate + 2 NADH + 2 H+ (R00286, EC 1.1.1.22). Catalysed by UDPglucose 6-dehydrogenase: AAY81_01290.
2-Oxo-3-hydroxy-4-phosphobutanoate <=> O-Phospho-4-hydroxy-L-threonine. O-Phospho-4-hydroxy-L-threonine + 2-Oxoglutarate <=> 2-Oxo-3-hydroxy-4-phosphobutanoate + L-Glutamate (R05085, EC 2.6.1.52). Catalysed by phosphoserine aminotransferase: AAY81_06645.
Thiamine => Thiamin diphosphate. ATP + Thiamine <=> AMP + Thiamin diphosphate (R00619, EC 2.7.6.2). Catalysed by thiamine pyrophosphokinase: AAY81_06900.
(2R)-3-Sulfolactate => 3-Sulfopyruvate. (2R)-3-Sulfolactate + NAD+ <=> 3-Sulfopyruvate + NADH + H+ (R07136, EC 1.1.1.337). Catalysed by L-2-hydroxycarboxylate dehydrogenase (NAD+): AAY81_05455.
12,18-Didecarboxysiroheme <=> Fe-coproporphyrin III (R12001). Catalysed by Fe-coproporphyrin III synthase: AAY81_04370.
D-Ribose 5-phosphate + D-Glyceraldehyde 3-phosphate + L-Glutamine => Pyridoxal phosphate. D-Ribose 5-phosphate + D-Glyceraldehyde 3-phosphate + L-Glutamine <=> Pyridoxal phosphate + L-Glutamate + 3 H2O + Orthophosphate (R10089, EC 4.3.3.6). Catalysed by pyridoxal 5'-phosphate synthase pdxS subunit: AAY81_03205; pyridoxal 5'-phosphate synthase pdxT subunit: AAY81_03210.
GTP => 7,8-Dihydroneopterin 3'-triphosphate. GTP + H2O <=> 7,8-Dihydroneopterin 3'-triphosphate + Formate (R00424, EC 3.5.4.16). Catalysed by GTP cyclohydrolase IA: AAY81_01620.
7,8-Dihydroneopterin 3'-triphosphate => 6-Pyruvoyltetrahydropterin. 7,8-Dihydroneopterin 3'-triphosphate <=> 6-Pyruvoyltetrahydropterin + Triphosphate (R04286, EC 4.2.3.12). Catalysed by 6-pyruvoyltetrahydropterin/6-carboxytetrahydropterin synthase: AAY81_05235.
NAD+ => NADP+. ATP + NAD+ <=> ADP + NADP+ (R00104, EC 2.7.1.23). Catalysed by NAD+ kinase: AAY81_07020.
Tetrahydrofolate <=> THF-L-glutamate. ATP + Tetrahydrofolate + L-Glutamate <=> ADP + Orthophosphate + THF-L-glutamate (R00942, EC 6.3.2.17). Catalysed by dihydrofolate synthase / folylpolyglutamate synthase: AAY81_08835.
4-Amino-5-hydroxymethyl-2-methylpyrimidine => 4-Amino-2-methyl-5-(phosphooxymethyl)pyrimidine. ATP + 4-Amino-5-hydroxymethyl-2-methylpyrimidine <=> ADP + 4-Amino-2-methyl-5-(phosphooxymethyl)pyrimidine (R03471, EC 2.7.1.49). Catalysed by hydroxymethylpyrimidine/phosphomethylpyrimidine kinase: AAY81_06895.
Pyridoxal <=> Pyridoxal phosphate. ATP + Pyridoxal <=> ADP + Pyridoxal phosphate (R00174, EC 2.7.1.35). Catalysed by pyridoxine kinase: AAY81_08035.
L-Methionine => S-Adenosyl-L-methionine. Orthophosphate + Diphosphate + S-Adenosyl-L-methionine <=> ATP + L-Methionine + H2O (R00177, EC 2.5.1.6). Catalysed by S-adenosylmethionine synthetase: AAY81_05170.
Nicotinamide => Nicotinate. Nicotinamide + H2O <=> Nicotinate + Ammonia (R01268, EC 3.5.1.19). Catalysed by nicotinamidase/pyrazinamidase: AAY81_03035.
Nicotinate => Nicotinate D-ribonucleotide. Nicotinate D-ribonucleotide + Diphosphate + ADP + Orthophosphate <=> Nicotinate + 5-Phospho-alpha-D-ribose 1-diphosphate + ATP + H2O + H+ (R01724, EC 6.3.4.21). Catalysed by nicotinate phosphoribosyltransferase: AAY81_06685.
Pyridoxine <=> Pyridoxine phosphate. ATP + Pyridoxine <=> ADP + Pyridoxine phosphate (R01909, EC 2.7.1.35). Catalysed by pyridoxine kinase: AAY81_08035.
L-Cysteine => [Enzyme]-S-sulfanylcysteine. [Enzyme]-cysteine + L-Cysteine <=> [Enzyme]-S-sulfanylcysteine + L-Alanine (R07460, EC 2.8.1.7). Catalysed by cysteine desulfurase: AAY81_05400, AAY81_08685.
THF-polyglutamate <=> THF-polyglutamate. ATP + THF-polyglutamate(n) + L-Glutamate <=> ADP + Orthophosphate + THF-polyglutamate(n+1) (R04241, EC 6.3.2.17). Catalysed by dihydrofolate synthase / folylpolyglutamate synthase: AAY81_08835.

Modules complete in this genome
Adenine ribonucleotide biosynthesis, IMP => ADP,ATP (M00049)
Pyrimidine ribonucleotide biosynthesis, UMP => UDP/UTP,CDP/CTP (M00052)
C1-unit interconversion, prokaryotes (M00140)
Coenzyme A biosynthesis, pantothenate => CoA (M00120)
Pyridoxal phosphate biosynthesis, R5P + glyceraldehyde-3P + glutamine => pyridoxal-P (M00916)
